One subsystem of 1950565.0 (lanl/friendlyNets), a genome-scale metabolic model of Bacteroidales bacterium UBA4318: 4 reactions and 2 genes.
The model file names no subsystems; reactions are grouped by the subsystem or pathway that their identifiers have in BiGG, VMH, KEGG or MetaCyc, so a group may be only a fragment of its pathway.

1. 1,4-dihydroxy-2-naphthoate octaprenyltransferase, EC 2.5.1.74
   1-4-Dihydroxy-2-naphthoate + Farnesylfarnesylgeraniol -> 2-Demethylmenaquinol 8 + CO2 + PPi  (cytosol)
   Genes: MDA3821459.1

2. S-adenosylmethione:2-demthylmenaquinole methyltransferase (menaquinone 8), EC 2.1.1.163
   S-Adenosyl-L-methionine + 2-Demethylmenaquinol 8 -> S-Adenosyl-homocysteine + H+ + Menaquinol 8  (cytosol)

3. GTP 7,8-8,9-dihydrolase, EC 3.5.4.16
   H2O + GTP -> Formate + H+ + 7,8-Dihydroneopterin 3'-triphosphate  (cytosol)
   Genes: MDA3822970.1

4. 5-demethylubiquinone-8 methyltransferase, EC 2.1.1.64
   S-Adenosyl-L-methionine + 2-Octaprenyl-3-methyl-5-hydroxy-6-methoxy-1,4-benzoquinone -> S-Adenosyl-homocysteine + H+ + Ubiquinol-8  (cytosol)

Subsystem: superpathway of chorismate metabolism